2-Oxocarboxylic acid metabolism - Verrucomicrobia bacterium IMCC26134
KEGG pathway vba01210
Organism: Verrucomicrobia bacterium IMCC26134 (Prokaryotes > Bacteria > Verrucomicrobiota > unclassified Verrucomicrobia)
Projected from a reference pathway through KEGG orthologs, so not all of it need apply to this organism.
Class: Pathway map

Valine/isoleucine biosynthesis, pyruvate => valine / 2-oxobutanoate => isoleucine (module M00019, complete in this genome):
Step 1: Pyruvate => (S)-2-Acetolactate. (S)-2-Acetolactate + CO2 <=> 2 Pyruvate (R00226, EC 2.2.1.6). Catalysed by acetolactate synthase I/II/III large subunit: IMCC26134_03190, IMCC26134_07890; acetolactate synthase I/III small subunit: IMCC26134_07215.
Step 2: (S)-2-Acetolactate <=> 3-Hydroxy-3-methyl-2-oxobutanoic acid (R05071, EC 1.1.1.86). Catalysed by ketol-acid reductoisomerase: IMCC26134_07210.
Step 3: 3-Hydroxy-3-methyl-2-oxobutanoic acid => (R)-2,3-Dihydroxy-3-methylbutanoate. (R)-2,3-Dihydroxy-3-methylbutanoate + NADP+ <=> 3-Hydroxy-3-methyl-2-oxobutanoic acid + NADPH + H+ (R04440, EC 1.1.1.86). Catalysed by ketol-acid reductoisomerase: IMCC26134_07210.
* Alternative to steps 2-3: (S)-2-Acetolactate => (R)-2,3-Dihydroxy-3-methylbutanoate. (R)-2,3-Dihydroxy-3-methylbutanoate + NADP+ <=> (S)-2-Acetolactate + NADPH + H+ (R04439, EC 1.1.1.86). Catalysed by ketol-acid reductoisomerase: IMCC26134_07210.
Step 4: (R)-2,3-Dihydroxy-3-methylbutanoate => 3-Methyl-2-oxobutanoic acid. (R)-2,3-Dihydroxy-3-methylbutanoate <=> 3-Methyl-2-oxobutanoic acid + H2O (R04441, EC 4.2.1.9). Catalysed by dihydroxy-acid dehydratase: IMCC26134_05740.
Step 5: 3-Methyl-2-oxobutanoic acid <=> L-Valine. L-Valine + 2-Oxoglutarate <=> 3-Methyl-2-oxobutanoic acid + L-Glutamate (R01214, EC 2.6.1.42). Catalysed by branched-chain amino acid aminotransferase: IMCC26134_02450, IMCC26134_05485, IMCC26134_10875.
Step 6: New starting compound: 2-Oxobutanoate => (S)-2-Aceto-2-hydroxybutanoate. Pyruvate + 2-Oxobutanoate <=> (S)-2-Aceto-2-hydroxybutanoate + CO2 (R08648, EC 2.2.1.6). Catalysed by acetolactate synthase I/II/III large subunit: IMCC26134_03190, IMCC26134_07890; acetolactate synthase I/III small subunit: IMCC26134_07215.
Step 7: (S)-2-Aceto-2-hydroxybutanoate <=> (R)-3-Hydroxy-3-methyl-2-oxopentanoate (R05069, EC 1.1.1.86). Catalysed by ketol-acid reductoisomerase: IMCC26134_07210.
Step 8: (R)-3-Hydroxy-3-methyl-2-oxopentanoate => (R)-2,3-Dihydroxy-3-methylpentanoate. (R)-2,3-Dihydroxy-3-methylpentanoate + NADP+ <=> (R)-3-Hydroxy-3-methyl-2-oxopentanoate + NADPH + H+ (R05068, EC 1.1.1.86). Catalysed by ketol-acid reductoisomerase: IMCC26134_07210.
Step 9: (R)-2,3-Dihydroxy-3-methylpentanoate => (S)-3-Methyl-2-oxopentanoic acid. (R)-2,3-Dihydroxy-3-methylpentanoate <=> (S)-3-Methyl-2-oxopentanoic acid + H2O (R05070, EC 4.2.1.9). Catalysed by dihydroxy-acid dehydratase: IMCC26134_05740.
Step 10: (S)-3-Methyl-2-oxopentanoic acid <=> L-Isoleucine. L-Isoleucine + 2-Oxoglutarate <=> (S)-3-Methyl-2-oxopentanoic acid + L-Glutamate (R02199, EC 2.6.1.42). Catalysed by branched-chain amino acid aminotransferase: IMCC26134_02450, IMCC26134_05485, IMCC26134_10875.

Citrate cycle, first carbon oxidation, oxaloacetate => 2-oxoglutarate (module M00010, complete in this genome):
Step 1: Oxaloacetate + Acetyl-CoA => Citrate. Citrate + CoA <=> Acetyl-CoA + H2O + Oxaloacetate (R00351, EC 2.3.3.1). Catalysed by citrate synthase: gltA (IMCC26134_12960).
Step 2: Citrate => Isocitrate. Citrate <=> cis-Aconitate + H2O (R01325, EC 4.2.1.3). Catalysed by aconitate hydratase: acnA (IMCC26134_04915). Then: Isocitrate <=> cis-Aconitate + H2O (R01900, EC 4.2.1.3). Catalysed by aconitate hydratase: acnA. Alternatively: Citrate <=> Isocitrate (R01324, EC 4.2.1.3). Catalysed by aconitate hydratase: acnA.
Step 3: Isocitrate => 2-Oxoglutarate. Isocitrate + NADP+ <=> Oxalosuccinate + NADPH + H+ (R01899, EC 1.1.1.42). Catalysed by isocitrate dehydrogenase: IMCC26134_10960. Then: Oxalosuccinate <=> 2-Oxoglutarate + CO2 (R00268, EC 1.1.1.42). Catalysed by isocitrate dehydrogenase: IMCC26134_10960. Alternatively: Isocitrate + NADP+ <=> 2-Oxoglutarate + CO2 + NADPH + H+ (R00267, EC 1.1.1.42). Catalysed by isocitrate dehydrogenase: IMCC26134_10960.

Ornithine biosynthesis, glutamate => ornithine (module M00028, complete in this genome):
Step 1: L-Glutamate => N-Acetyl-L-glutamate. Acetyl-CoA + L-Glutamate <=> CoA + N-Acetyl-L-glutamate (R00259, EC 2.3.1.1). Catalysed by glutamate N-acetyltransferase / amino-acid N-acetyltransferase: IMCC26134_15225; amino-acid N-acetyltransferase: IMCC26134_08790.
Step 2: N-Acetyl-L-glutamate => N-Acetyl-L-glutamate 5-phosphate. ATP + N-Acetyl-L-glutamate <=> ADP + N-Acetyl-L-glutamate 5-phosphate (R02649, EC 2.7.2.8). Catalysed by acetylglutamate kinase: IMCC26134_15220.
Step 3: N-Acetyl-L-glutamate 5-phosphate => N-Acetyl-L-glutamate 5-semialdehyde. N-Acetyl-L-glutamate 5-semialdehyde + Orthophosphate + NADP+ <=> N-Acetyl-L-glutamate 5-phosphate + NADPH + H+ (R03443, EC 1.2.1.38). Catalysed by N-acetyl-gamma-glutamyl-phosphate reductase: IMCC26134_00275.
Step 4: N-Acetyl-L-glutamate 5-semialdehyde => N-Acetylornithine. N-Acetylornithine + 2-Oxoglutarate <=> N-Acetyl-L-glutamate 5-semialdehyde + L-Glutamate (R02283, EC 2.6.1.11). Catalysed by acetylornithine/N-succinyldiaminopimelate aminotransferase: IMCC26134_15215.
Step 5: N-Acetylornithine => L-Ornithine. N-Acetylornithine + L-Glutamate <=> L-Ornithine + N-Acetyl-L-glutamate (R02282, EC 2.3.1.35). Catalysed by glutamate N-acetyltransferase / amino-acid N-acetyltransferase: IMCC26134_15225.

Leucine biosynthesis, 2-oxoisovalerate => 2-oxoisocaproate (module M00432, complete in this genome):
Step 1: 3-Methyl-2-oxobutanoic acid + Acetyl-CoA => alpha-Isopropylmalate. alpha-Isopropylmalate + CoA <=> Acetyl-CoA + 3-Methyl-2-oxobutanoic acid + H2O (R01213, EC 2.3.3.13). Catalysed by 2-isopropylmalate synthase: IMCC26134_10205, IMCC26134_10685.
Step 2: alpha-Isopropylmalate => (2R,3S)-3-Isopropylmalate. alpha-Isopropylmalate <=> 2-Isopropylmaleate + H2O (R03968, EC 4.2.1.33). Catalysed by 3-isopropylmalate/(R)-2-methylmalate dehydratase large subunit: IMCC26134_02415; 3-isopropylmalate/(R)-2-methylmalate dehydratase small subunit: IMCC26134_02410. Then: (2R,3S)-3-Isopropylmalate <=> 2-Isopropylmaleate + H2O (R04001, EC 4.2.1.33). Catalysed by 3-isopropylmalate/(R)-2-methylmalate dehydratase large subunit: IMCC26134_02415; 3-isopropylmalate/(R)-2-methylmalate dehydratase small subunit: IMCC26134_02410.
Step 3: (2R,3S)-3-Isopropylmalate => 4-Methyl-2-oxopentanoate. (2R,3S)-3-Isopropylmalate + NAD+ <=> (2S)-2-Isopropyl-3-oxosuccinate + NADH + H+ (R04426, EC 1.1.1.85). Catalysed by 3-isopropylmalate dehydrogenase: IMCC26134_03085. Then: 4-Methyl-2-oxopentanoate + CO2 <=> (2S)-2-Isopropyl-3-oxosuccinate (R01652). Non-enzymatic.

Pyruvate oxidation, pyruvate => acetyl-CoA (module M00307, complete in this genome):
Step 1: Pyruvate + Thiamin diphosphate => 2-(alpha-Hydroxyethyl)thiamine diphosphate. Pyruvate + Thiamin diphosphate <=> 2-(alpha-Hydroxyethyl)thiamine diphosphate + CO2 (R00014, EC 1.2.4.1, 2.2.1.6). Catalysed by pyruvate dehydrogenase E1 component subunit alpha: IMCC26134_02800; pyruvate dehydrogenase E1 component subunit beta: IMCC26134_02795; acetolactate synthase I/II/III large subunit: IMCC26134_03190, IMCC26134_07890; acetolactate synthase I/III small subunit: IMCC26134_07215.
Step 2: 2-(alpha-Hydroxyethyl)thiamine diphosphate + Enzyme N6-(lipoyl)lysine <=> [Dihydrolipoyllysine-residue acetyltransferase] S-acetyldihydrolipoyllysine + Thiamin diphosphate (R03270, EC 1.2.4.1). Catalysed by pyruvate dehydrogenase E1 component subunit alpha: IMCC26134_02800; pyruvate dehydrogenase E1 component subunit beta: IMCC26134_02795.
Step 3: [Dihydrolipoyllysine-residue acetyltransferase] S-acetyldihydrolipoyllysine => Acetyl-CoA + Enzyme N6-(dihydrolipoyl)lysine. Acetyl-CoA + Enzyme N6-(dihydrolipoyl)lysine <=> CoA + [Dihydrolipoyllysine-residue acetyltransferase] S-acetyldihydrolipoyllysine (R02569, EC 2.3.1.12). Catalysed by pyruvate dehydrogenase E2 component (dihydrolipoyllysine-residue acetyltransferase): IMCC26134_02790.
* Alternative to steps 1-3: Pyruvate => Acetyl-CoA. Pyruvate + CoA + NAD+ <=> Acetyl-CoA + CO2 + NADH + H+ (R00209, EC 1.2.1.104). Catalysed by pyruvate dehydrogenase E1 component subunit alpha: IMCC26134_02800; pyruvate dehydrogenase E1 component subunit beta: IMCC26134_02795; dihydrolipoyl dehydrogenase: IMCC26134_03360, IMCC26134_07630; pyruvate dehydrogenase E2 component (dihydrolipoyllysine-residue acetyltransferase): IMCC26134_02790. Alternatively: 2 Reduced ferredoxin + Acetyl-CoA + CO2 + 2 H+ <=> 2 Oxidized ferredoxin + Pyruvate + CoA (R01196, EC 1.2.7.1, 1.2.7.11). Catalysed by 2-oxoglutarate/2-oxoacid ferredoxin oxidoreductase subunit alpha: IMCC26134_04345; 2-oxoglutarate/2-oxoacid ferredoxin oxidoreductase subunit beta: IMCC26134_04350; pyruvate-ferredoxin/flavodoxin oxidoreductase: IMCC26134_01740. Alternatively: Pyruvate + CoA + Oxidized flavodoxin <=> Acetyl-CoA + CO2 + Reduced flavodoxin (R10866, EC 1.2.8.1). Catalysed by pyruvate-ferredoxin/flavodoxin oxidoreductase: IMCC26134_01740.
Step 4: Enzyme N6-(dihydrolipoyl)lysine => Enzyme N6-(lipoyl)lysine. Enzyme N6-(dihydrolipoyl)lysine + NAD+ <=> Enzyme N6-(lipoyl)lysine + NADH + H+ (R07618, EC 1.8.1.4). Catalysed by dihydrolipoyl dehydrogenase: IMCC26134_03360, IMCC26134_07630.

Isoleucine biosynthesis, pyruvate => 2-oxobutanoate (module M00535, partly present):
Step 1: Pyruvate => (R)-2-Methylmalate. Reaction R07399. No gene is listed for this step.
Step 2: (R)-2-Methylmalate => 2-Methylmaleate. (R)-2-Methylmalate <=> 2-Methylmaleate + H2O (R03896, EC 4.2.1.35). Catalysed by 3-isopropylmalate/(R)-2-methylmalate dehydratase large subunit: IMCC26134_02415; 3-isopropylmalate/(R)-2-methylmalate dehydratase small subunit: IMCC26134_02410.
Step 3: 2-Methylmaleate => D-erythro-3-Methylmalate. 2-Methylmaleate + H2O <=> D-erythro-3-Methylmalate (R03898, EC 4.2.1.35). Catalysed by 3-isopropylmalate/(R)-2-methylmalate dehydratase large subunit: IMCC26134_02415; 3-isopropylmalate/(R)-2-methylmalate dehydratase small subunit: IMCC26134_02410.
Step 4: D-erythro-3-Methylmalate => 2-Oxobutanoate. 2-Oxobutanoate + CO2 + NADH + H+ <=> D-erythro-3-Methylmalate + NAD+ (R00994, EC 1.1.1.85). Catalysed by 3-isopropylmalate dehydrogenase: IMCC26134_03085.

Further reactions:
* L-Aspartate => 4-Phospho-L-aspartate. ATP + L-Aspartate <=> ADP + 4-Phospho-L-aspartate (R00480, EC 2.7.2.4). Catalysed by aspartate kinase: IMCC26134_03765.
* 4-Phospho-L-aspartate => L-Aspartate 4-semialdehyde. L-Aspartate 4-semialdehyde + Orthophosphate + NADP+ <=> 4-Phospho-L-aspartate + NADPH + H+ (R02291, EC 1.2.1.11). Catalysed by aspartate-semialdehyde dehydrogenase: IMCC26134_07225.
* Links 2-Oxoglutarate + L-Phenylalanine and L-Glutamate + Phenylpyruvate. L-Phenylalanine + 2-Oxoglutarate <=> Phenylpyruvate + L-Glutamate (R00694, EC 2.6.1.1). Catalysed by aspartate aminotransferase: IMCC26134_06615.
* Links 2-Oxoglutarate + L-Tyrosine and L-Glutamate + 3-(4-Hydroxyphenyl)pyruvate. L-Tyrosine + 2-Oxoglutarate <=> 3-(4-Hydroxyphenyl)pyruvate + L-Glutamate (R00734, EC 2.6.1.1). Catalysed by aspartate aminotransferase: IMCC26134_06615.
* 2-Oxoglutarate => Succinyl-CoA. 2 Reduced ferredoxin + Succinyl-CoA + CO2 + 2 H+ <=> 2 Oxidized ferredoxin + 2-Oxoglutarate + CoA (R01197, EC 1.2.7.11, 1.2.7.3). Catalysed by 2-oxoglutarate/2-oxoacid ferredoxin oxidoreductase subunit alpha: IMCC26134_04345; 2-oxoglutarate/2-oxoacid ferredoxin oxidoreductase subunit beta: IMCC26134_04350.
* 2-Oxoglutarate => Succinyl-CoA. 2-Oxoglutarate + CoA + NAD+ <=> Succinyl-CoA + CO2 + NADH + H+ (R08549, EC 1.2.1.105). Catalysed by 2-oxoglutarate dehydrogenase E1 component: sucA (IMCC26134_03370); dihydrolipoyl dehydrogenase: IMCC26134_03360, IMCC26134_07630; 2-oxoglutarate dehydrogenase E2 component (dihydrolipoamide succinyltransferase): IMCC26134_03365.
* 2-Oxoadipate => Glutaryl-CoA. 2-Oxoadipate + CoA + NAD+ <=> Glutaryl-CoA + CO2 + NADH + H+ (R01933, EC 1.2.1.-). Catalysed by dihydrolipoyl dehydrogenase: IMCC26134_03360, IMCC26134_07630; 2-oxoglutarate dehydrogenase E2 component (dihydrolipoamide succinyltransferase): IMCC26134_03365.
* 2-Oxoadipate <=> L-2-Aminoadipate. L-2-Aminoadipate + 2-Oxoglutarate <=> 2-Oxoadipate + L-Glutamate (R01939, EC 2.6.1.39). Catalysed by 2-aminoadipate transaminase: IMCC26134_00910.
* 3-Methyl-2-oxobutanoic acid => 2-Methylpropanoyl-CoA. 3-Methyl-2-oxobutanoic acid + CoA + NAD+ <=> 2-Methylpropanoyl-CoA + CO2 + NADH + H+ (R01210, EC 1.2.1.25). Catalysed by dihydrolipoyl dehydrogenase: IMCC26134_03360, IMCC26134_07630; 2-oxoisovalerate dehydrogenase E1 component: IMCC26134_03420.
* 2-Oxobutanoate <=> (S)-2-Aminobutanoate. (S)-2-Aminobutanoate + 2-Oxoglutarate <=> 2-Oxobutanoate + L-Glutamate (R10991, EC 2.6.1.42). Catalysed by branched-chain amino acid aminotransferase: IMCC26134_02450, IMCC26134_05485, IMCC26134_10875.
* (S)-3-Methyl-2-oxopentanoic acid => (S)-2-Methylbutanoyl-CoA. (S)-3-Methyl-2-oxopentanoic acid + CoA + NAD+ <=> (S)-2-Methylbutanoyl-CoA + CO2 + NADH + H+ (R03171, EC 1.2.1.25). Catalysed by dihydrolipoyl dehydrogenase: IMCC26134_03360, IMCC26134_07630; 2-oxoisovalerate dehydrogenase E1 component: IMCC26134_03420.
* Oxaloacetate <=> L-Aspartate. L-Aspartate + 2-Oxoglutarate <=> Oxaloacetate + L-Glutamate (R00355, EC 2.6.1.1). Catalysed by aspartate aminotransferase: IMCC26134_06615.
* alpha-Isopropylmalate => (2R,3S)-3-Isopropylmalate. (2R,3S)-3-Isopropylmalate <=> alpha-Isopropylmalate (R10170, EC 4.2.1.33). Catalysed by 3-isopropylmalate/(R)-2-methylmalate dehydratase large subunit: IMCC26134_02415; 3-isopropylmalate/(R)-2-methylmalate dehydratase small subunit: IMCC26134_02410.
* (2R,3S)-3-Isopropylmalate => 4-Methyl-2-oxopentanoate. (2R,3S)-3-Isopropylmalate + NAD+ <=> 4-Methyl-2-oxopentanoate + CO2 + NADH + H+ (R10052, EC 1.1.1.85). Catalysed by 3-isopropylmalate dehydrogenase: IMCC26134_03085.
* 4-Methyl-2-oxopentanoate <=> L-Leucine. L-Leucine + 2-Oxoglutarate <=> 4-Methyl-2-oxopentanoate + L-Glutamate (R01090, EC 2.6.1.42). Catalysed by branched-chain amino acid aminotransferase: IMCC26134_02450, IMCC26134_05485, IMCC26134_10875.
* 4-Methyl-2-oxopentanoate => 3-Methylbutanoyl-CoA. 4-Methyl-2-oxopentanoate + CoA + NAD+ <=> 3-Methylbutanoyl-CoA + CO2 + NADH + H+ (R01651, EC 1.2.1.25). Catalysed by dihydrolipoyl dehydrogenase: IMCC26134_03360, IMCC26134_07630; 2-oxoisovalerate dehydrogenase E1 component: IMCC26134_03420.
* L-Alanine <=> Pyruvate. L-Alanine + Glyoxylate <=> Pyruvate + Glycine (R00369, EC 2.6.1.-). Catalysed by 2-aminoadipate transaminase: IMCC26134_00910.
* 2-(2'-Methylthio)ethylmalic acid <=> 3-(2'-Methylthio)ethylmalic acid (R08620, EC 4.2.1.170). Catalysed by 3-isopropylmalate/(R)-2-methylmalate dehydratase large subunit: IMCC26134_02415.
* Links 2-Oxo-5-methylthiopentanoic acid and Homomethionine. 2-Oxo-5-methylthiopentanoic acid + L-Amino acid <=> Homomethionine + 2-Oxo acid (R08622, EC 2.6.1.-). Catalysed by branched-chain amino acid aminotransferase: IMCC26134_02450, IMCC26134_05485, IMCC26134_10875.
* 2-(3'-Methylthio)propylmalic acid <=> 3-(3'-Methylthio)propylmalic acid (R08624, EC 4.2.1.170). Catalysed by 3-isopropylmalate/(R)-2-methylmalate dehydratase large subunit: IMCC26134_02415.
* Links 2-Oxo-6-methylthiohexanoic acid and Dihomomethionine. 2-Oxo-6-methylthiohexanoic acid + L-Amino acid <=> Dihomomethionine + 2-Oxo acid (R08626, EC 2.6.1.-). Catalysed by branched-chain amino acid aminotransferase: IMCC26134_02450, IMCC26134_05485, IMCC26134_10875.
* 2-(4'-Methylthio)butylmalic acid <=> 3-(4'-Methylthio)butylmalic acid (R08628, EC 4.2.1.170). Catalysed by 3-isopropylmalate/(R)-2-methylmalate dehydratase large subunit: IMCC26134_02415.
* 2-(5'-Methylthio)pentylmalic acid <=> 3-(5'-Methylthio)pentylmalic acid (R08634, EC 4.2.1.170). Catalysed by 3-isopropylmalate/(R)-2-methylmalate dehydratase large subunit: IMCC26134_02415.
* 2-(6'-Methylthio)hexylmalic acid <=> 3-(6'-Methylthio)hexylmalic acid (R08641, EC 4.2.1.170). Catalysed by 3-isopropylmalate/(R)-2-methylmalate dehydratase large subunit: IMCC26134_02415.
* 2-(7'-Methylthio)heptylmalic acid <=> 3-(7'-Methylthio)heptylmalic acid (R08645, EC 4.2.1.170). Catalysed by 3-isopropylmalate/(R)-2-methylmalate dehydratase large subunit: IMCC26134_02415.

Modules complete in this genome:
* Valine/isoleucine biosynthesis, pyruvate => valine / 2-oxobutanoate => isoleucine (M00019)
* Ornithine biosynthesis, glutamate => ornithine (M00028)
* Citrate cycle, first carbon oxidation, oxaloacetate => 2-oxoglutarate (M00010)
* Citrate cycle, second carbon oxidation, 2-oxoglutarate => oxaloacetate (M00011)
* Leucine biosynthesis, 2-oxoisovalerate => 2-oxoisocaproate (M00432)
* Pyruvate oxidation, pyruvate => acetyl-CoA (M00307)
